Pathway: Photosynthesis - Streptococcus sp. KHUD_013
KEGG pathway stkk00195
Organism: Streptococcus sp. KHUD_013
The steps and any description are KEGG's general ones. This genome's genes are matched to them by orthology.
Only part of this genome's gene assignments is listed here.
Class: Metabolism > Energy metabolism

Photosynthesis in green plants and specialized bacteria is the process of utilizing light energy to synthesize organic compounds from carbon dioxide and water. It consists of the light dependent part (light reaction) and the light independent part (dark reaction, carbon fixation). The light reaction takes place in thylakoid, a membrane-bound compartment inside chloroplasts and cyanobacteria. The light energy is used by photosystems I and II to generate proton motive force and reducing power (NADPH or NADH). The proton motive force is used by ATP synthase to generate ATP, essentially in the same way as the mitochondrial respiratory chain. The supplies of ATP and NAD(P)H are then used to fix carbon dioxide.

Genes:
- atpA (ACOXXR_06270): F-type H+/Na+-transporting ATPase subunit alpha [K02111; EC 7.1.2.2, 7.2.2.1]

Modules complete in this genome:
- F-type ATPase, prokaryotes and chloroplasts (M00157)
